# Starch and sucrose metabolism - Candidatus Saccharibacteria bacterium GW2011_GWC2_44_17
KEGG pathway sbag00500
Organism: Candidatus Saccharibacteria bacterium GW2011_GWC2_44_17 (Prokaryotes > Bacteria > Bacteria incertae sedis > unclassified Saccharibacteria)
Projected from a reference pathway through KEGG orthologs, so not all of it need apply to this organism.
Only part of this genome's gene assignments is listed here.
Class: Metabolism > Carbohydrate metabolism

## Reactions
- D-Glucose 1-phosphate => UDP-glucose. UTP + D-Glucose 1-phosphate <=> Diphosphate + UDP-glucose (R00289, EC 2.7.7.9). Catalysed by UTP--glucose-1-phosphate uridylyltransferase: UW38_C0001G0977.
- Cellobiose => D-Glucose. Cellobiose + H2O <=> 2 D-Glucose (R00306, EC 3.2.1.21). Catalysed by beta-glucosidase: UW38_C0001G1064.
- Cellodextrin => Cellobiose + D-Glucose. Cellodextrin + (n-2) H2O <=> (n-2) D-Glucose + Cellobiose (R02887, EC 3.2.1.21). Catalysed by beta-glucosidase: UW38_C0001G1064.
- Maltose => D-Glucose. Maltose + H2O <=> 2 D-Glucose (R00028, EC 3.2.1.20). Catalysed by alpha-glucosidase: UW38_C0001G0852.
- Sucrose => D-Glucose + D-Fructose. Sucrose + H2O <=> D-Fructose + D-Glucose (R00801, EC 3.2.1.20). Catalysed by alpha-glucosidase: UW38_C0001G0852.
- beta-D-Glucoside => D-Glucose. beta-D-Glucoside + H2O <=> D-Glucose + ROH (R03527, EC 3.2.1.21). Catalysed by beta-glucosidase: UW38_C0001G1064.
